Unassigned in Staphylococcus aureus M0340
Subsystem of AGORA2 Staphylococcus aureus M0340, a genome-scale metabolic model of Staphylococcus aureus M0340, version 2.01. It holds 5 reactions and 4 genes.

reaction | equation | compartment | EC | gene rule | PMID
r0318i: Propanoate:CoA ligase (AMP-forming) irreversible | ATP + H+ + Propionate -> Propinol adenylate + Diphosphate | cytosol | - | SYQ_RS16315 | -
r0220: Propinol Adenylate:Coa Ligase (AMP-Forming) Ec:6.2.1.17 Ec:6.2.1.1 | Propinol adenylate + CoA <-> AMP + H+ + Propanoyl-CoA | cytosol | 6.2.1.17 | SYQ_RS16315 | -
r0339: ATP:(R)-Glycerate 3-Phosphotransferase Ec:2.7.1.31 | ATP + D-glycerate -> 3-Phospho-D-glycerate + ADP + H+ | cytosol | 2.7.1.31 | SYQ_RS05385 or SYQ_RS10810 | -
r0422: Isocitrate:NADP+ Oxidoreductase (Decarboxylating) Ec:1.1.1.42 | Isocitrate + NADP+ <-> oxalatosuccinate(3-) + H+ + NADPH | cytosol | 1.1.1.42 | SYQ_RS16090 | -
r0082: Oxalosuccinate:NADP+ Oxidoreductase (Decarboxylating) Ec:1.1.1.42 | oxalatosuccinate(3-) + H+ -> 2-Oxoglutarate + CO2 | cytosol | 1.1.1.42 | SYQ_RS16090 | -